# Degradation of aromatic compounds - Hahella chejuensis
KEGG pathway hch01220
Organism: Hahella chejuensis (Prokaryotes > Bacteria > other Gammaproteobacteria > Hahella)
Derived from the reference map by orthology, which does not show that the pathway is active here.
Class: Pathway map

[Reactions]
2-Hydroxymuconate <=> gamma-Oxalocrotonate (R03966, EC 5.3.2.6). Catalysed by 4-oxalocrotonate tautomerase: HCH_01674, HCH_04861.
2-Hydroxymuconate semialdehyde => 2-Hydroxy-2,4-pentadienoate. 2-Hydroxy-2,4-pentadienoate + Formate <=> 2-Hydroxymuconate semialdehyde + H2O (R02604, EC 3.7.1.9). Catalysed by 2-hydroxymuconate-semialdehyde hydrolase: HCH_03715.
2-Hydroxy-5-methyl-cis,cis-muconate <=> 2-Oxo-5-methyl-cis-muconate (R05389, EC 5.3.2.6). Catalysed by 4-oxalocrotonate tautomerase: HCH_01674, HCH_04861.
2-Hydroxy-5-methyl-cis,cis-muconic semialdehyde => 2-Hydroxy-cis-hex-2,4-dienoate. 2-Hydroxy-5-methyl-cis,cis-muconic semialdehyde + H2O <=> Formate + 2-Hydroxy-cis-hex-2,4-dienoate (R05865, EC 3.7.1.9). Catalysed by 2-hydroxymuconate-semialdehyde hydrolase: HCH_03715.
5-Carboxymethyl-2-hydroxymuconate <=> 5-Carboxy-2-oxohept-3-enedioate (R04379, EC 5.3.3.10). Catalysed by 5-carboxymethyl-2-hydroxymuconate isomerase: HCH_03011.
Phenol => 4-Hydroxybenzoate. 4-Hydroxybenzoate <=> Phenol + CO2 (R01238, EC 4.1.1.61). Catalysed by flavin prenyltransferase: HCH_05796.
epsilon-Caprolactone => 6-Hydroxyhexanoic acid. epsilon-Caprolactone + H2O <=> 6-Hydroxyhexanoic acid (R03751, EC 3.1.1.83). Catalysed by epsilon-lactone hydrolase: HCH_00489, HCH_00518.
2-Hydroxy-6-oxoocta-2,4,7-trienoate => Acrylic acid + 2-Hydroxy-2,4-pentadienoate. 2-Hydroxy-6-oxoocta-2,4,7-trienoate + H2O <=> 2-Hydroxy-2,4-pentadienoate + Acrylic acid (R05362, EC 3.7.1.9). Catalysed by 2-hydroxymuconate-semialdehyde hydrolase: HCH_03715.
(4R,7R)-4-Isopropenyl-7-methyl-2-oxo-oxepanone => (3R)-6-Hydroxy-3-isopropenyl-heptanoate. (4R,7R)-4-Isopropenyl-7-methyl-2-oxo-oxepanone + H2O <=> (3R)-6-Hydroxy-3-isopropenyl-heptanoate (R06390, EC 3.1.1.83). Catalysed by epsilon-lactone hydrolase: HCH_00489, HCH_00518.
1-Hydroxymethylnaphthalene => 1-Naphthaldehyde. 1-Hydroxymethylnaphthalene + NAD+ <=> 1-Naphthaldehyde + NADH + H+ (R06917, EC 1.1.1.1). Catalysed by S-(hydroxymethyl)glutathione dehydrogenase / alcohol dehydrogenase: adhC (HCH_01446).
(2-Naphthyl)methanol => 2-Naphthaldehyde. (2-Naphthyl)methanol + NAD+ <=> 2-Naphthaldehyde + NADH + H+ (R06927, EC 1.1.1.1). Catalysed by S-(hydroxymethyl)glutathione dehydrogenase / alcohol dehydrogenase: adhC.
